Pathway: Fatty acid degradation - Curtobacterium sp. C1
KEGG pathway curz00071
Organism: Curtobacterium sp. C1 (Prokaryotes > Bacteria > Actinomycetota > Curtobacterium)
The steps and any description are KEGG's general ones. This genome's genes are matched to them by orthology.
Only part of this genome's gene assignments is listed here.
Class: Metabolism > Lipid metabolism

Reactions:
Hexadecanoic acid <=> Palmitoyl-CoA. ATP + Hexadecanoic acid + CoA <=> AMP + Palmitoyl-CoA + Diphosphate (R01280, EC 6.2.1.3). Catalysed by long-chain-fatty-acid---CoA ligase: LQK89_04780.

Modules complete in this genome:
beta-Oxidation, acyl-CoA synthesis (M00086)
